Transport, Outer Membrane Porin in an organism or community that the file does not name
Subsystem of SRR9220772.asm1 (Gibbons-Lab/2021_microbiome_course_data), a genome-scale metabolic model of an organism or community that the file does not name. It holds 65 reactions and 1 gene.
The model file names no subsystems; reactions are grouped by the subsystem or pathway that their identifiers have in BiGG, VMH, KEGG or MetaCyc, so a group may be only a fragment of its pathway.

1. 3AMP transport via diffusion (extracellular to periplasm) (3AMPtex)
   3 AMP [extracellular space] ⇌ 3 AMP [periplasm]
   MetaNetX MNXR94857

2. 3CMP transport via diffusion (extracellular to periplasm) (3CMPtex)
   3 CMP [extracellular space] ⇌ 3 CMP [periplasm]
   MetaNetX MNXR94861

3. 3GMP transport via diffusion (extracellular to periplasm) (3GMPtex)
   Guanosine 3 phosphate [extracellular space] ⇌ Guanosine 3 phosphate [periplasm]
   MetaNetX MNXR94868

4. 3UMP transport via diffusion (extracellular to periplasm) (3UMPtex)
   3 UMP [extracellular space] ⇌ 3 UMP [periplasm]
   MetaNetX MNXR94983

5. LalaDgluMdapDala (pentapeptide) transport via diffusion (extracellular to periplasm) (4PEPTtex)
   L-alanine-D-glutamate-meso-2,6-diaminoheptanedioate-D-alanine [extracellular space] ⇌ L-alanine-D-glutamate-meso-2,6-diaminoheptanedioate-D-alanine [periplasm]
   MetaNetX MNXR95051

6. 5-Dehydro-D-gluconate transport via diffusion (extracellular to periplasm) (5DGLCNtex)
   5-Dehydro-D-gluconate [extracellular space] ⇌ 5-Dehydro-D-gluconate [periplasm]
   MetaNetX MNXR95067

7. N-Acetyl-D-glucosamine transport via diffusion (extracellular to periplasm) (ACGAtex)
   N-Acetyl-D-glucosamine [extracellular space] ⇌ N-Acetyl-D-glucosamine [periplasm]
   MetaNetX MNXR95252

8. Adenine transport via diffusion (extracellular to periplasm) (ADEtex)
   Adenine [extracellular space] ⇌ Adenine [periplasm]
   MetaNetX MNXR95445

9. Alpha-ketoglutarate transport via diffusion (extracellular to periplasm) (AKGtex)
   2-Oxoglutarate [extracellular space] ⇌ 2-Oxoglutarate [periplasm]
   MetaNetX MNXR95663

10. L-alanine transport via diffusion (extracellular to periplasm) (ALAtex)
   L-Alanine [extracellular space] ⇌ L-Alanine [periplasm]
   MetaNetX MNXR95706

11. AMP transport via diffusion (extracellular to periplasm) (AMPtex)
   AMP [extracellular space] ⇌ AMP [periplasm]
   MetaNetX MNXR95830

12. GlcNAc-anhMurNAc transport via diffusion (extracellular to periplasm) (ANHGMtex)
   N-Acetyl-D-glucosamine(anhydrous)N-Acetylmuramic acid [extracellular space] ⇌ N-Acetyl-D-glucosamine(anhydrous)N-Acetylmuramic acid [periplasm]
   MetaNetX MNXR95839

13. L-aspartate transport via diffusion (extracellular to periplasm) (ASPtex)
   L-Aspartate [extracellular space] ⇌ L-Aspartate [periplasm]
   MetaNetX MNXR96107

14. Beta-alanine transport via diffusion (extracellular to periplasm) (BALAtex)
   Beta-Alanine [extracellular space] ⇌ Beta-Alanine [periplasm]
   MetaNetX MNXR95682

15. Calcium (Ca+2) transport via diffusion (extracellular to periplasm) (CA2tex), EC 3.6.3.8
   Calcium [extracellular space] ⇌ Calcium [periplasm]
   Rhea 29671, 29672; MetaNetX MNXR96436

16. Cadmium (Cd+2) transport via diffusion (extracellular to periplasm) (CD2tex)
   Cadmium [extracellular space] ⇌ Cadmium [periplasm]
   Rhea 28707, 28708; MetaNetX MNXR96499

17. Choline transport via diffusion (extracellular to periplasm) (CHLtex)
   Choline [extracellular space] ⇌ Choline [periplasm]
   Rhea 32751, 32752; MetaNetX MNXR96693

18. Citrate transport via diffusion (extracellular to periplasm) (CITtex)
   Citrate [extracellular space] ⇌ Citrate [periplasm]
   Rhea 33183, 33184; MetaNetX MNXR96756

19. Cellobiose transport transport via diffusion extracellular to periplasm (CLBtex)
   Cellobiose [extracellular space] ⇌ Cellobiose [periplasm]
   MetaNetX MNXR96760

20. CMP transport via diffusion (extracellular to periplasm) (CMPtex)
   CMP [extracellular space] ⇌ CMP [periplasm]
   MetaNetX MNXR96806

21. CO2 transport via diffusion (extracellular to periplasm) (CO2tex)
   CO2 [extracellular space] ⇌ CO2 [periplasm]
   Genes: none (spontaneous)
   MetaNetX MNXR96810

22. D-serine transport via diffusion (extracellular to periplasm) (DSERtex)
   D-Serine [extracellular space] ⇌ D-Serine [periplasm]
   Rhea 29455, 29456; MetaNetX MNXR97799

23. Ethanolamine transport via diffusion (extracellular) (ETHAtex)
   Ethanolamine [extracellular space] ⇌ Ethanolamine [periplasm]
   Rhea 32747, 32748; MetaNetX MNXR97974

24. Iron (II) transport via diffusion (extracellular to periplasm) (FE2tex)
   Fe2+ [extracellular space] ⇌ Fe2+ [periplasm]
   Rhea 28486, 28487; MetaNetX MNXR99505

25. Iron (III) transport via diffusion (extracellular to periplasm) (FE3tex)
   Iron (Fe3+) [extracellular space] ⇌ Iron (Fe3+) [periplasm]
   Rhea 34971, 34972; MetaNetX MNXR99522

26. D-glucose 1-phosphate transport via diffusion (G1Ptex)
   D-Glucose 1-phosphate [extracellular space] ⇌ D-Glucose 1-phosphate [periplasm]
   MetaNetX MNXR99849

27. Glycero-3-phosphocholine transport via diffusion (extracellular to periplasm) (G3PCtex)
   Sn-Glycero-3-phosphocholine [extracellular space] ⇌ Sn-Glycero-3-phosphocholine [periplasm]
   Rhea 32911, 32912; MetaNetX MNXR99874

28. Glycero-3-phosphoethanolamine transport via diffusion (extracellular to periplasm) (G3PEtex)
   Sn-Glycero-3-phosphoethanolamine [extracellular space] ⇌ Sn-Glycero-3-phosphoethanolamine [periplasm]
   MetaNetX MNXR99884

29. Glycero-3-phospho-1-inositol transport via diffusion (extracellular to periplasm) (G3PItex)
   Sn-Glycero-3-phospho-1-inositol [extracellular space] ⇌ Sn-Glycero-3-phospho-1-inositol [periplasm]
   Rhea 32915, 32916; MetaNetX MNXR99888

30. D-gluconate transport via diffusion (extracellular to periplasm) (GLCNtex)
   D-Gluconate [extracellular space] ⇌ D-Gluconate [periplasm]
   MetaNetX MNXR100210

31. L-glutamine transport via diffusion (extracellular to periplasm) (GLNtex)
   L-Glutamine [extracellular space] ⇌ L-Glutamine [periplasm]
   MetaNetX MNXR100259

32. Glycine betaine transport via diffusion (extracellular to periplasm) (GLYBtex)
   Glycine betaine [extracellular space] ⇌ Glycine betaine [periplasm]
   Rhea 28943, 28944; MetaNetX MNXR100317

33. Glycerol-2-phosphate transport via diffusion (extracellular to periplasm) (GLYC2Ptex)
   Glycerol 2-phosphate [extracellular space] ⇌ Glycerol 2-phosphate [periplasm]
   MetaNetX MNXR100319

34. GMP transport via diffusion (extracellular to periplasm) (GMPtex)
   GMP [extracellular space] ⇌ GMP [periplasm]
   MetaNetX MNXR100386

35. H2O transport via diffusion (extracellular to periplasm) (H2Otex)
   H2O [extracellular space] ⇌ H2O [periplasm]
   Genes: none (spontaneous)
   Rhea 29667, 29668; MetaNetX MNXR98641

36. L-histidine transport via diffusion (extracellular to periplasm) (HIStex)
   L-Histidine [extracellular space] ⇌ L-Histidine [periplasm]
   MetaNetX MNXR100649

37. Hexanoate transport via diffusion (extracellular to periplasm) (HXAtex)
   Hexanoate (n-C6:0) [extracellular space] ⇌ Hexanoate (n-C6:0) [periplasm]
   MetaNetX MNXR100750

38. L-isoleucine transport via diffusion (extracellular to periplasm) (ILEtex)
   L-Isoleucine [extracellular space] ⇌ L-Isoleucine [periplasm]
   MetaNetX MNXR100824

39. L-leucine transport via diffusion (extracellular to periplasm) (LEUtex)
   L-Leucine [extracellular space] ⇌ L-Leucine [periplasm]
   MetaNetX MNXR101057

40. Methanol transport via diffusion (extracellular to periplasm) (MEOHtex)
   Methanol [extracellular space] ⇌ Methanol [periplasm]
   Genes: none (spontaneous)
   Rhea 34871, 34872; MetaNetX MNXR101464

41. D-methionine transport via diffusion (extracellular to periplasm) (METDtex)
   D-Methionine [extracellular space] ⇌ D-Methionine [periplasm]
   Rhea 34911, 34912; MetaNetX MNXR101473

42. L-methionine transport via diffusion (extracellular to periplasm) (METtex)
   L-Methionine [extracellular space] ⇌ L-Methionine [periplasm]
   MetaNetX MNXR101493

43. Magnesium (Mg+2) transport via diffusion (extracellular to periplasm) (MG2tex)
   Magnesium [extracellular space] ⇌ Magnesium [periplasm]
   Rhea 29827, 29828; MetaNetX MNXR101507

44. S-methyl-L-methionine transport via diffusion (extracellular to periplasm) (MMETtex)
   S-Methyl-L-methionine [extracellular space] ⇌ S-Methyl-L-methionine [periplasm]
   MetaNetX MNXR101659

45. Ammonia transport via diffusion (extracellular to periplasm) (NH4tex)
   Ammonium [extracellular space] ⇌ Ammonium [periplasm]
   Genes: none (spontaneous)
   Rhea 28747, 28748; MetaNetX MNXR101950

46. Nickel transport via diffusion (extracellular to periplasm) (NI2tex)
   Nickel [extracellular space] ⇌ Nickel [periplasm]
   Rhea 29831, 29832; MetaNetX MNXR101958

47. Nitrite transport via diffusion (extracellular to periplasm) (NO2tex)
   Nitrite [extracellular space] ⇌ Nitrite [periplasm]
   Rhea 28983, 28984; MetaNetX MNXR101912

48. Oxygen transport via diffusion (extracellular to periplasm) (O2tex)
   O2 [extracellular space] ⇌ O2 [periplasm]
   Genes: none (spontaneous)
   MetaNetX MNXR102090

49. Ornithine transport via diffusion (extracellular to periplasm) (ORNtex)
   Ornithine [extracellular space] ⇌ Ornithine [periplasm]
   MetaNetX MNXR102223

50. Phenethylacetaldehyde transport via diffusion (extracellular to periplasm) (PACALDtex)
   Phenylacetaldehyde [extracellular space] ⇌ Phenylacetaldehyde [periplasm]
   MetaNetX MNXR102312

51. Phenethylamine transport via diffusion (extracellular to periplasm) (PEAMNtex)
   Phenethylamine [extracellular space] ⇌ Phenethylamine [periplasm]
   Rhea 29743, 29744; MetaNetX MNXR102462

52. Propionate transport via diffusion (PPAtex)
   Propionate (n-C3:0) [extracellular space] ⇌ Propionate (n-C3:0) [periplasm]
   MetaNetX MNXR103094

53. Phosphonate transport via diffusion (extracellular to periplasm) (PPTtex)
   Phosphonate [extracellular space] ⇌ Phosphonate [periplasm]
   MetaNetX MNXR103151

54. L-proline transport via diffusion (extracellular to periplasm) (PROtex)
   L-Proline [extracellular space] ⇌ L-Proline [periplasm]
   MetaNetX MNXR103213

55. Phospho-L-serine transport via diffusion (extracellular to periplasm) (PSERtex)
   O-Phospho-L-serine [extracellular space] ⇌ O-Phospho-L-serine [periplasm]
   MetaNetX MNXR103246

56. Ribose 5-phosphate transport via diffusion (extracellular to periplasm) (R5Ptex)
   Alpha-D-Ribose 5-phosphate [extracellular space] ⇌ Alpha-D-Ribose 5-phosphate [periplasm]
   MetaNetX MNXR103411

57. Raffinose transport transport via diffusion extracellular to periplasm (RAFFtex)
   Raffinose [extracellular space] ⇌ Raffinose [periplasm]
   MetaNetX MNXR103418

58. Shikimate transport via diffusion (extracellular to periplasm) (SKMtex)
   Shikimate [extracellular space] ⇌ Shikimate [periplasm]
   MetaNetX MNXR104394

59. Sucrose transport transport via diffusion (extracellular to periplasm) (SUCRtex)
   Sucrose [extracellular space] ⇌ Sucrose [periplasm]
   MetaNetX MNXR104641

60. Sucrose transport via permease (SUCtpp)
   Sucrose [periplasm] → Sucrose [cytosol]
   Genes: k141_11_167
   MetaNetX MNXR104641

61. Phospho-L-threonine transport via diffusion (extracellular to periplasm) (THRPtex)
   L-Threonine O-3-phosphate [extracellular space] ⇌ L-Threonine O-3-phosphate [periplasm]
   MetaNetX MNXR104845

62. UMP transport via diffusion (extracellular to periplasm) (UMPtex)
   UMP [extracellular space] ⇌ UMP [periplasm]
   Rhea 27926, 27927; MetaNetX MNXR105127

63. Uric acid transport (URATEtex)
   Urate [extracellular space] ⇌ Urate [periplasm]

64. L-valine transport via diffusion (extracellular to periplasm) (VALtex)
   L-Valine [extracellular space] ⇌ L-Valine [periplasm]
   Rhea 29703, 29704; MetaNetX MNXR105190

65. D-xylose transport via diffusion (extracellular to periplasm) (XYLtex)
   D-Xylose [extracellular space] ⇌ D-Xylose [periplasm]
   MetaNetX MNXR105270